Cacetobut_824Reg_malt (ErlonMendes/Engenharia-Quimica-MATLAB): Nitrogen metabolism
Organism: Clostridium acetobutylicum ATCC 824
3 reactions and 2 genes.

reaction | equation | compartment | EC | gene rule | PMID
NTRIRx: nitrite reductase (NADH) | 4 H+ + 3 NADH + Nitrite => H2O + 3 NAD+ + Ammonium hydroxide | cytosol | - | CAC2448 | -
NTRIRy: nitrite reductase (NADPH) | 4 H+ + 3 NADPH + Nitrite => H2O + 3 NADP+ + Ammonium hydroxide | cytosol | 1.7.1.4 | CAC2448 | -
NTRIRfdox: ferredoxin-nitrite reductase | 7 H+ + 6 ferredoxin (reduced) 2[4Fe-4S] + Nitrite => 2 H2O + Ammonium + 6 ferredoxin (oxidized) 2[4Fe-4S] | cytosol | - | CAC0094 | -